# Cardiolipin Biosynthesis CL(a-13:0/i-13:0/i-20:0/a-15:0)[rac] (PW493407)

Organism: Mus musculus
Category: Metabolic
Propagated by homology from PW387280

## Description
Cardiolipin (CL) is an important component of the inner mitochondrial membrane where it constitutes about 20% of the total lipid composition. It is essential for the optimal function of numerous enzymes that are involved in mitochondrial energy metabolism (Wikipedia). Cardiolipin biosynthesis occurs mainly in the mitochondria, but there also exists an alternative synthesis route for CDP-diacylglycerol that takes place in the endoplasmic reticulum. This second route may supplement this pathway. All membrane-localized enzymes are coloured dark green in the image. First, dihydroxyacetone phosphate (or glycerone phosphate) from glycolysis is used by the cytosolic enzyme glycerol-3-phosphate dehydrogenase [NAD(+)] to synthesize sn-glycerol 3-phosphate. Second, the mitochondrial outer membrane enzyme glycerol-3-phosphate acyltransferase esterifies an acyl-group to the sn-1 position of sn-glycerol 3-phosphate to form 1-acyl-sn-glycerol 3-phosphate (lysophosphatidic acid or LPA). Third, the enzyme 1-acyl-sn-glycerol-3-phosphate acyltransferase converts LPA into phosphatidic acid (PA or 1,2-diacyl-sn-glycerol 3-phosphate) by esterifying an acyl-group to the sn-2 position of the glycerol backbone. PA is then transferred to the inner mitochondrial membrane to continue cardiolipin synthesis. Fourth, magnesium-dependent phosphatidate cytidylyltransferase catalyzes the conversion of PA into CDP-diacylglycerol. Fifth, CDP-diacylglycerol--glycerol-3-phosphate 3-phosphatidyltransferase synthesizes phosphatidylglycerophosphate (PGP). Sixth, phosphatidylglycerophosphatase and protein-tyrosine phosphatase dephosphorylates PGP to form phosphatidylglycerol (PG). Last, cardiolipin synthase catalyzes the synthesis of cardiolipin by transferring a phosphatidyl group from a second CDP-diacylglycerol to PG. It requires a divalent metal cation cofactor.

## Reactions among these elements
1. Dihydroxyacetone phosphate + NADH => Glycerol 3-phosphate + NAD; catalysed by Glycerol-3-phosphate dehydrogenase [NAD(+)], cytoplasmic (Gpd1)
2. Anteisotridecanoyl-CoA + Glycerol 3-phosphate => Coenzyme A + LysoPA(a-13:0/0:0); catalysed by Glycerol-3-phosphate acyltransferase
3. LysoPA(a-13:0/0:0) + Isotridecanoyl-CoA => PA(a-13:0/i-13:0) + Coenzyme A; catalysed by 1-Acyl-sn-glycerol-3-phosphate acyltransferase epsilon
4. Cytidine triphosphate + PA(a-13:0/i-13:0) => Pyrophosphate + CDP-DG(a-13:0/i-13:0); catalysed by Phosphatidate cytidylyltransferase 2
5. CDP-DG(a-13:0/i-13:0) + Glycerol 3-phosphate => PGP(a-13:0/i-13:0) + Cytidine monophosphate; catalysed by CDP-diacylglycerol--glycerol-3-phosphate 3-phosphatidyltransferase, mitochondrial

## Proteins
Glycerol-3-phosphate dehydrogenase [NAD(+)], cytoplasmic (Gpd1, P13707); Glycerol-3-phosphate dehydrogenase [NAD(+)], cytoplasmic (Gpd1, Q5DTS5); 1-Acyl-sn-glycerol-3-phosphate acyltransferase epsilon (Agpat5, Q9D1E8); 1-acyl-sn-glycerol-3-phosphate acyltransferase epsilon (Agpat5, Q8CGN6); Phosphatidate cytidylyltransferase 2 (Cds2, Q99L43); Phosphatidate cytidylyltransferase 2 (Cds2, Q6NSU1); CDP-diacylglycerol--glycerol-3-phosphate 3-phosphatidyltransferase, mitochondrial (Pgs1, Q8BHF7); CDP-diacylglycerol--glycerol-3-phosphate 3-phosphatidyltransferase, mitochondrial (Pgs1, Q8R4R7); Phosphatidylglycerophosphatase and protein-tyrosine phosphatase 1 (Ptpmt1, Q66GT5); Phosphatidylglycerophosphatase and protein-tyrosine phosphatase 1 (Ptpmt1, Q9D622); Glycerol-3-phosphate acyltransferase; Cardiolipin synthase

## Genes in the diagram
Gpam, Crls1

## Metabolites
Anteisotridecanoyl-CoA; CDP-DG(a-13:0/i-13:0); CDP-DG(i-20:0/a-15:0); Coenzyme A; Cytidine monophosphate; Cytidine triphosphate; Dihydroxyacetone phosphate; Glycerol 3-phosphate; Hydrogen Ion; Isotridecanoyl-CoA; LysoPA(a-13:0/0:0); NAD; NADH; PA(a-13:0/i-13:0); PG(16:0/16:0); PGP(a-13:0/i-13:0); Phosphate; Pyrophosphate; Water